AGORA2 Helicobacter pylori Hp H 43: Tryptophan metabolism
Organism: Helicobacter pylori Hp H 43
13 reactions and 20 genes.
Reactions are grouped by the subsystem they have in other AGORA2 strains.

1. Acetyl Coenzyme A C-Acetyltransferase, EC 2.3.1.9
   2 Acetyl-CoA <-> Acetoacetyl-CoA + CoA  (cytoplasm)
   Genes: AYS17_RS03490 or AYS17_RS03490 or WP_001006966.1

2. 2-Aminomuconate Reductase, EC 1.5.1.-
   2-aminomuconate(2-) + H2O + H+ + NADPH -> 2-oxoadipate(2-) + NADP+ + Ammonium  (cytoplasm)
   Genes: WP_001169391.1

3. anthranilate synthase, EC 4.1.3.27
   chorismate + L-glutamine -> anthranilate + L-glutamate + H+ + Pyruvate  (cytoplasm)
   Genes: 992048.3.266_1.peg or 992048.3.267_2.peg

4. anthranilate phosphoribosyltransferase, EC 2.4.2.18
   anthranilate + 5-Phospho-alpha-D-ribose 1-diphosphate -> Diphosphate + N-(5-Phospho-D-ribosyl)anthranilate  (cytoplasm)
   Genes: 992048.3.268_5.peg

5. phosphoribosylanthranilate isomerase, EC 5.3.1.24
   N-(5-Phospho-D-ribosyl)anthranilate <-> 1-(2-Carboxyphenylamino)-1-deoxy-D-ribulose 5-phosphate  (cytoplasm)
   Genes: 992048.3.269_9_6.peg

6. indole-3-glycerol-phosphate synthase, EC 4.1.1.48
   1-(2-Carboxyphenylamino)-1-deoxy-D-ribulose 5-phosphate + H+ -> C-(3-Indolyl)-glycerol 3-phosphate + CO2 + H2O  (cytoplasm)
   Genes: 992048.3.269_9_6.peg

7. tryptophan synthase (indoleglycerol phosphate), EC 4.2.1.20
   C-(3-Indolyl)-glycerol 3-phosphate + L-serine -> Glyceraldehyde 3-phosphate + H2O + L-tryptophan  (cytoplasm)
   Genes: 992048.3.270_11.peg or 992048.3.271_10.peg

8. (1S,2R)-1-C-(indol-3-yl)glycerol 3-phosphate, EC 4.2.1.20
   C-(3-Indolyl)-glycerol 3-phosphate <-> Glyceraldehyde 3-phosphate + Indole  (cytoplasm)
   Genes: (AYS17_RS01285 and AYS17_RS01280) or AYS17_RS00640

9. tryptophan synthase (indole), EC 4.2.1.122, 4.2.1.20
   Indole + L-serine -> H2O + L-tryptophan  (cytoplasm)
   Genes: (AYS17_RS01280 and AYS17_RS01285) or AYS17_RS00640

10. anthranilate synthase 2, EC 4.1.3.27
   chorismate + Ammonium -> anthranilate + H2O + H+ + Pyruvate  (cytoplasm)
   Genes: AYS17_RS01265 and AYS17_RS01260

11. 5-(2-Formylethyl)-4,6-dihydroxypicolinate: NADP+ Oxidoreductase
   5-(beta-Formylethyl)-4,6-dihydroxypicolinate + H2O + NADP+ <-> 5-(beta-Carboxyethyl)-4,6-dihydroxypicolinate + 2 H+ + NADPH  (cytoplasm)
   Genes: AYS17_RS01780 or WP_000860871.1

12. 5-(2-Formylethyl)-4,6-dihydroxypicolinate: NAD+ Oxidoreductase
   5-(beta-Formylethyl)-4,6-dihydroxypicolinate + H2O + NAD+ <-> 5-(beta-Carboxyethyl)-4,6-dihydroxypicolinate + 2 H+ + NADH  (cytoplasm)
   Genes: WP_000860871.1 or AYS17_RS01780

13. Catalase, EC 1.11.1.6
   2 3-hydroxyanthranilate + 4 O2 -> Cinnavalininate + 2 Hydrogen peroxide + 4 H+ + 2 superoxide  (cytoplasm)
   Genes: WP_000719564.1 or WP_000247353.1 or AYS17_RS02635 or AYS17_RS04400

Genes: AYS17_RS03490, WP_001006966.1, WP_001169391.1, 992048.3.268_5.peg, 992048.3.266_1.peg, 992048.3.267_2.peg, AYS17_RS01265, AYS17_RS01260, AYS17_RS01780, WP_000860871.1, WP_000719564.1, WP_000247353.1, AYS17_RS02635, AYS17_RS04400, 992048.3.269_9_6.peg, 992048.3.270_11.peg, 992048.3.271_10.peg, AYS17_RS01280, AYS17_RS01285, AYS17_RS00640